One subsystem of allComparisonData (diCenzo-GC/Tn-Core), a genome-scale metabolic model of an organism or community that the file does not name: 10 reactions and 9 genes.
The model file names no subsystems; reactions are grouped by the subsystem or pathway that their identifiers have in BiGG, VMH, KEGG or MetaCyc, so a group may be only a fragment of its pathway.

1. Pyruvate carboxylase, EC 6.4.1.1
   ATP + Pyruvate + H2CO3 -> ADP + Phosphate + Oxaloacetate + H+  (cytosol)
   Genes: smc03895
   Note: PROTEIN_ASSOCIATION:Pyc;KEGG_RID:R00344;PROTEIN_CLASS:6.4.1.1;SUPPORT_LEVEL:Experimental;REFERENCES:Dunn et al 2001; This study

2. Citrate synthase type II, EC 2.3.3.1, 2.3.3.16, 2.3.3.3
   H2O + Acetyl-CoA + Oxaloacetate -> CoA + H+ + Citrate  (cytosol)
   Genes: smc02087
   Note: PROTEIN_ASSOCIATION:GltA;KEGG_RID:R00351;PROTEIN_CLASS:2.3.3.1;SUPPORT_LEVEL:Experimental;REFERENCES:Mortimer et al 1999; This study

3. Malate dehydrogenase, EC 1.1.1.299, 1.1.1.37
   NAD + L-Malate <-> NADH + Oxaloacetate + H+  (cytosol)
   Genes: smc02479
   Note: PROTEIN_ASSOCIATION:Mdh;KEGG_RID:R00342;PROTEIN_CLASS:1.1.1.37;SUPPORT_LEVEL:Experimental;REFERENCES:Dymov et al 2004; This study

4. Isocitrate dehydrogenase  reaction 1, EC 1.1.1.42
   NADP + Isocitrate <-> NADPH + H+ + Oxalosuccinate  (cytosol)
   Genes: smc00480
   Note: PROTEIN_ASSOCIATION:Icd;KEGG_RID:R01899;PROTEIN_CLASS:1.1.1.42;SUPPORT_LEVEL:Experimental;REFERENCES:McDermott and Kahn 1992; This study

5. Isocitrate dehydrogenase  reaction 1, EC 1.1.1.42, 4.1.1.-
   H+ + Oxalosuccinate -> CO2 + 2-Oxoglutarate  (cytosol)
   Genes: smc00480
   Note: PROTEIN_ASSOCIATION:Icd;KEGG_RID:R00268;PROTEIN_CLASS:1.1.1.42;SUPPORT_LEVEL:Experimental;REFERENCES:McDermott and Kahn 1992; This study

6. 2-oxoglutarate dehydrogenase E1 component   reaction 1, EC 1.2.4.2
   2-Oxoglutarate + TPP + H+ -> CO2 + 3-Carboxy-1-hydroxypropyl-ThPP  (cytosol)
   Genes: smc02482
   Note: PROTEIN_ASSOCIATION:SucA;KEGG_RID:R00621;PROTEIN_CLASS:1.2.4.2;SUPPORT_LEVEL:Experimental;REFERENCES:Dymov et al 2004; This study

7. 2-oxoglutarate dehydrogenase E1 component   reaction 2, EC 1.2.4.2
   Lipoamide + 3-Carboxy-1-hydroxypropyl-ThPP -> TPP + S-Succinyldihydrolipoamide  (cytosol)
   Genes: smc02482
   Note: PROTEIN_ASSOCIATION:SucA;KEGG_RID:R03316;PROTEIN_CLASS:1.2.4.2;SUPPORT_LEVEL:Experimental;REFERENCES:Dymov et al 2004; This study

8. 2-oxoglutarate dehydrogenase E2 component, EC 2.3.1.61
   Succinyl-CoA + Dihydrolipoamide <-> CoA + S-Succinyldihydrolipoamide  (cytosol)
   Genes: smc02483
   Note: PROTEIN_ASSOCIATION:SucB;KEGG_RID:R02570;PROTEIN_CLASS:2.3.1.61;SUPPORT_LEVEL:Experimental;REFERENCES:This study

9. Succinate-CoA synthetase, EC 6.2.1.5
   ATP + CoA + Succinate <-> ADP + Phosphate + Succinyl-CoA  (cytosol)
   Genes: smc02480 and smc02481
   Note: PROTEIN_ASSOCIATION:(SucC and SucD);KEGG_RID:R00405;PROTEIN_CLASS:6.2.1.4;SUPPORT_LEVEL:Experimental;REFERENCES:Dymov et al 2004; This study

10. Fumarate hydratase, EC 4.2.1.2
   L-Malate <-> H2O + Fumarate  (cytosol)
   Genes: smc00149
   Note: PROTEIN_ASSOCIATION:FumC;KEGG_RID:R01082;PROTEIN_CLASS:4.2.1.2;SUPPORT_LEVEL:Experimental;REFERENCES:This study

Subsystem: Citrate cycle (TCA cycle)